Cardiolipin Biosynthesis CL(11:0/18:0/21:0/i-21:0) (SMP0610873)

Organism: Rattus norvegicus
Category: Metabolite Pathway / Metabolic
Propagated by homology from SMP0185163

Summary:
Cardiolipin (CL) is an important component of the inner mitochondrial membrane where it constitutes about 20% of the total lipid composition. It is essential for the optimal function of numerous enzymes that are involved in mitochondrial energy metabolism (Wikipedia). Cardiolipin biosynthesis occurs mainly in the mitochondria, but there also exists an alternative synthesis route for CDP-diacylglycerol that takes place in the endoplasmic reticulum. This second route may supplement this pathway. All membrane-localized enzymes are coloured dark green in the image. First, dihydroxyacetone phosphate (or glycerone phosphate) from glycolysis is used by the cytosolic enzyme glycerol-3-phosphate dehydrogenase [NAD(+)] to synthesize sn-glycerol 3-phosphate. Second, the mitochondrial outer membrane enzyme glycerol-3-phosphate acyltransferase esterifies an acyl-group to the sn-1 position of sn-glycerol 3-phosphate to form 1-acyl-sn-glycerol 3-phosphate (lysophosphatidic acid or LPA). Third, the enzyme 1-acyl-sn-glycerol-3-phosphate acyltransferase converts LPA into phosphatidic acid (PA or 1,2-diacyl-sn-glycerol 3-phosphate) by esterifying an acyl-group to the sn-2 position of the glycerol backbone. PA is then transferred to the inner mitochondrial membrane to continue cardiolipin synthesis. Fourth, magnesium-dependent phosphatidate cytidylyltransferase catalyzes the conversion of PA into CDP-diacylglycerol. Fifth, CDP-diacylglycerol--glycerol-3-phosphate 3-phosphatidyltransferase synthesizes phosphatidylglycerophosphate (PGP). Sixth, phosphatidylglycerophosphatase and protein-tyrosine phosphatase dephosphorylates PGP to form phosphatidylglycerol (PG). Last, cardiolipin synthase catalyzes the synthesis of cardiolipin by transferring a phosphatidyl group from a second CDP-diacylglycerol to PG. It requires a divalent metal cation cofactor.

References:
PMID 15057822, PMID 22673903, PMID 15489334, PMID 15632090